One subsystem of Path2Models BMID000000140809, a genome-scale metabolic model of Rickettsia prowazekii str. RpGvF24: 5 reactions and 5 genes.
The model assigns no subsystems; reactions are grouped by the KEGG pathway of their KEGG reaction, so a group may be only a fragment of its pathway. Arrows are two-way because the pipeline did not curate directions.

1. UDP-N-acetylmuramoyl-L-alanine:D-glutamate ligase(ADP-forming), EC 6.3.2.9
   H(+) + ADP + phosphate + UDP-N-acetylmuramoyl-L-alanyl-D-glutamate(4-) ⇌ UDP-N-acetylmuramoyl-L-alaninate(3-) + ATP + D-glutamate  (intracellular)
   Genes: MA7_01985
   KEGG R02783

2. UDP-N-acetylmuramate:L-alanine ligase (ADP-forming), EC 6.3.2.8
   H(+) + UDP-N-acetylmuramoyl-L-alaninate(3-) + ADP + phosphate ⇌ ATP + L-alanine zwitterion + UDP-N-acetyl-alpha-D-muramate  (intracellular)
   Genes: MA7_01200
   KEGG R03193

3. L-Glutamine amidohydrolase, EC 1.4.1.13, 1.4.7.1, 3.5.1.2, 3.5.1.38, 4.3.3.6, 6.3.5.4, 6.3.5.5
   H2O + L-glutamine zwitterion ⇌ NH4(+) + L-glutamate  (intracellular)
   Genes: MA7_02385
   KEGG R00256

4. L-glutamate:NAD+ oxidoreductase (deaminating), EC 1.4.1.2, 1.4.1.3, 1.4.1.4
   H2O + NAD(+) + L-glutamate ⇌ H(+) + NADH(2-) + NH4(+) + 2-oxoglutarate  (intracellular)
   Genes: MA7_03670 or MA7_00435
   KEGG R00243

5. L-Glutamate:NADP+ oxidoreductase (deaminating), EC 1.4.1.13, 1.4.1.2, 1.4.1.3, 1.4.1.4
   H2O + NADP(+) + L-glutamate ⇌ H(+) + NH4(+) + 2-oxoglutarate + NADPH  (intracellular)
   Genes: MA7_00435 or MA7_03670
   KEGG R00248

Subsystem: D-Glutamine and D-glutamate metabolism